One subsystem of P3_B12 (Mvgnu/glyclact), a genome-scale metabolic model of an organism or community that the file does not name: 23 reactions and 6 genes.
The model file names no subsystems; reactions are grouped by the subsystem or pathway that their identifiers have in BiGG, VMH, KEGG or MetaCyc, so a group may be only a fragment of its pathway.

- H2O + Two disacharide linked murein units, tetrapeptide corsslinked tetrapeptide (A2pm->D-ala) (middle of chain) -> Two linked disacharide tetrapeptide murein units (uncrosslinked, middle of chain) in the periplasm. Murein D,D-endopeptidase (murein4px4p) (periplasm), encoded by FGFGBCHD_00784 or FGFGBCHD_01914.
- Two linked disacharide tetrapeptide murein units (uncrosslinked, middle of chain) -> 2 N-Acetyl-D-glucosamine(anhydrous)N-Acetylmuramyl-tetrapeptide in the periplasm. Murein lytic transglycosylase (murein4p4p) (periplasm), no gene assigned.
- N-Acetyl-D-glucosamine(anhydrous)N-Acetylmuramyl-tetrapeptide + H2O -> L-alanine-D-glutamate-meso-2,6-diaminoheptanedioate-D-alanine + N-Acetyl-D-glucosamine(anhydrous)N-Acetylmuramic acid in the periplasm. N-Acetyl-D-glucosamine(anhydrous)N-Acetylmuramyl-tetrapeptide amidase (periplasm), no gene assigned.
- L-alanine-D-glutamate-meso-2,6-diaminoheptanedioate-D-alanine + H2O -> L-alanine-D-glutamate-meso-2,6-diaminoheptanedioate + D-Alanine in the periplasm. Tetrapeptide L,D-carboxypeptidase (periplasm), encoded by FGFGBCHD_00784.
- L-alanine-D-glutamate-meso-2,6-diaminoheptanedioate [periplasm] + ATP [cytosol] + H2O [cytosol] -> L-alanine-D-glutamate-meso-2,6-diaminoheptanedioate [cytosol] + ADP [cytosol] + H+ [cytosol] + Phosphate [cytosol]. Tripeptide (LalaDgluMdap) transport via ABC system (periplasm), encoded by FGFGBCHD_02496.
- L-alanine-D-glutamate-meso-2,6-diaminoheptanedioate + ATP + UDP-N-acetylmuramate -> ADP + H+ + Phosphate + UDP-N-acetylmuramoyl-L-alanyl-D-gamma-glutamyl-meso-2,6-diaminopimelate in the cytosol. UDP-N-acetylmuramate:L-alanyl-gamma-D-glutamyl-meso-diaminopimelate ligase, no gene assigned.
- L-alanine-D-glutamate-meso-2,6-diaminoheptanedioate-D-alanine [periplasm] + ATP [cytosol] + H2O [cytosol] -> L-alanine-D-glutamate-meso-2,6-diaminoheptanedioate-D-alanine [cytosol] + ADP [cytosol] + H+ [cytosol] + Phosphate [cytosol]. Tetrapeptide (LalaDgluMdapDala) transport via ABC system (periplasm), encoded by FGFGBCHD_02496.
- L-alanine-D-glutamate-meso-2,6-diaminoheptanedioate-D-alanine + H2O -> L-alanine-D-glutamate-meso-2,6-diaminoheptanedioate + D-Alanine in the cytosol. Tetrapeptide L,D-carboxypeptidase, encoded by FGFGBCHD_00969.
- N-Acetyl-D-glucosamine(anhydrous)N-Acetylmuramic acid [periplasm] + H+ [periplasm] -> N-Acetyl-D-glucosamine(anhydrous)N-Acetylmuramic acid [cytosol] + H+ [cytosol]. GlcNAc-anhMurNAc transport in via proton symport (periplasm), no gene assigned.
- N-Acetyl-D-glucosamine(anhydrous)N-Acetylmuramic acid + H2O -> N-Acetyl-D-glucosamine + 1,6-anhydrous-N-Acetylmuramate in the cytosol. N-Acetyl-D-glucosamine(anhydrous)N-Acetylmuramyl beta -1,4-N-acetylglucosaminidase, encoded by FGFGBCHD_00517.
- N-Acetyl-D-glucosamine + ATP -> N-Acetyl-D-glucosamine 6-phosphate + ADP + H+ in the cytosol. N-acetylglucosamine kinase (EC 2.7.1.59), no gene assigned.
- 1,6-anhydrous-N-Acetylmuramate + ATP + H2O -> N-acetylmuramate 6-phosphate + ADP + H+ in the cytosol. 1,6-anhydrous-N-Acetylmuramate kinase, no gene assigned.
- N-Acetyl-D-glucosamine(anhydrous)N-Acetylmuramyl-tetrapeptide + H2O -> D-Alanine + N-Acetyl-D-glucosamine(anhydrous)N-Acetylmuramyl-tripeptide in the periplasm. N-Acetyl-D-glucosamine(anhydrous)N-Acetylmuramyl-tetrapeptide L,D-carboxypeptidase (periplasmic), encoded by FGFGBCHD_00784.
- N-Acetyl-D-glucosamine(anhydrous)N-Acetylmuramyl-tripeptide + H2O -> L-alanine-D-glutamate-meso-2,6-diaminoheptanedioate + N-Acetyl-D-glucosamine(anhydrous)N-Acetylmuramic acid in the periplasm. N-Acetyl-D-glucosamine(anhydrous)N-Acetylmuramyl-tripeptide amidase (periplasm), no gene assigned.
- N-Acetyl-D-glucosamine(anhydrous)N-Acetylmuramyl-tetrapeptide [periplasm] + H+ [periplasm] -> N-Acetyl-D-glucosamine(anhydrous)N-Acetylmuramyl-tetrapeptide [cytosol] + H+ [cytosol]. GlcNAc-anhMurNAc tetrapeptide transport in via proton symport (periplasm), no gene assigned.
- N-Acetyl-D-glucosamine(anhydrous)N-Acetylmuramyl-tetrapeptide + H2O -> D-Alanine + N-Acetyl-D-glucosamine(anhydrous)N-Acetylmuramyl-tripeptide in the cytosol. N-Acetyl-D-glucosamine(anhydrous)N-Acetylmuramyl-tetrapeptide L,D-carboxypeptidase, encoded by FGFGBCHD_00969.
- N-Acetyl-D-glucosamine(anhydrous)N-Acetylmuramyl-tripeptide + H2O -> N-Acetyl-D-glucosamine + 1,6-anhydrous-N-Acetylmuramyl-tripeptide in the cytosol. N-Acetyl-D-glucosamine(anhydrous)N-Acetylmuramyl-tripeptide beta -1,4-N-acetylglucosaminidase, encoded by FGFGBCHD_00517.
- 1,6-anhydrous-N-Acetylmuramyl-tripeptide + H2O -> L-alanine-D-glutamate-meso-2,6-diaminoheptanedioate + 1,6-anhydrous-N-Acetylmuramate in the cytosol. Anhydrous-N-Acetylmuramyl-tripeptide amidase, no gene assigned.
- N-Acetyl-D-glucosamine(anhydrous)N-Acetylmuramyl-tetrapeptide + H2O -> N-Acetyl-D-glucosamine + 1,6-anhydrous-N-Acetylmuramyl-tetrapeptide in the cytosol. N-Acetyl-D-glucosamine(anhydrous)N-Acetylmuramyl-tetrapeptide beta -1,4-N-acetylglucosaminidase, encoded by FGFGBCHD_00517.
- 1,6-anhydrous-N-Acetylmuramyl-tetrapeptide + H2O -> D-Alanine + 1,6-anhydrous-N-Acetylmuramyl-tripeptide in the cytosol. Anhydrous-N-Acetylmuramyl-tetrapeptide L,D-carboxypeptidase, encoded by FGFGBCHD_00969.
- H2O + Two disacharide linked murein units, pentapeptide crosslinked tetrapeptide (A2pm->D-ala) (middle of chain) -> Two linked disacharide pentapeptide and tetrapeptide murein units (uncrosslinked, middle of chain) in the periplasm. Murein D,D-endopeptidase (murein5px4p) (periplasm), encoded by FGFGBCHD_00784 or FGFGBCHD_01914.
- H2O + Two disacharide linked murein units, pentapeptide corsslinked tripeptide (A2pm->A2pm) (middle of chain) -> Two linked disacharide pentapeptide and tripeptide murein units (uncrosslinked, middle of chain) in the periplasm. Murein L,D-endopeptidase (murein5px3p) (periplasm), encoded by FGFGBCHD_01728.
- Two linked disacharide tetrapeptide and tripeptide murein units (uncrosslinked, middle of chain) -> N-Acetyl-D-glucosamine(anhydrous)N-Acetylmuramyl-tripeptide + N-Acetyl-D-glucosamine(anhydrous)N-Acetylmuramyl-tetrapeptide in the periplasm. Murein lytic transglycosylase (murein4p3p) (periplasm), no gene assigned.

Subsystem: Murein Recycling